protocatechuate degradation II (ortho-cleavage pathway) in an organism or community that the file does not name
Subsystem of bin_016 (David-Lee86/min-com-choc), a genome-scale metabolic model of an organism or community that the file does not name. It holds 4 reactions and 1 gene.

reaction | equation | compartment | EC | gene rule | PMID
PROTOCATECHUATE-34-DIOXYGENASE-RXN: Protocatechuate:oxygen 3,4-oxidoreductase (decyclizing) | dioxygen + protocatechuate → 2 H+ + 3-carboxy-cis,cis-muconate | cytosol | - | - | -
5.5.1.2-RXN: 2-Carboxy-2,5-dihydro-5-oxofuran-2-acetate lyase (decyclizing) | H+ + 3-carboxy-cis,cis-muconate → (2-carboxy-2,5-dihydro-5-oxofuran-2-yl)-acetate | cytosol | - | - | -
4-CARBOXYMUCONOLACTONE-DECARBOXYLASE-RXN: 4-Carboxymuconolactone carboxy-lyase | H+ + (2-carboxy-2,5-dihydro-5-oxofuran-2-yl)-acetate → CO2 + (4,5-dihydro-5-oxofuran-2-yl)-acetate | cytosol | - | bin_016_contig56_5144_5461_+ | -
3-OXOADIPATE-ENOL-LACTONASE-RXN: 4-Carboxymethylbut-3-en-4-olide enol-lactonohydrolase | H2O + (4,5-dihydro-5-oxofuran-2-yl)-acetate → H+ + 3-oxoadipate | cytosol | - | - | -